Pathway: Pyrimidine metabolism - Arthrobacter sp. TES
KEGG pathway artt00240
Organism: Arthrobacter sp. TES (Prokaryotes > Bacteria > Actinomycetota > Arthrobacter)
Genes are placed on KEGG's reference pathway by orthology. The organism may not use every step.
Only part of this genome's gene assignments is listed here.
Class: Metabolism > Nucleotide metabolism

Deoxyribonucleotide biosynthesis, ADP/GDP/CDP/UDP => dATP/dGTP/dCTP/dUTP (module M00053, complete in this genome):
1. ADP => dADP. dADP + Thioredoxin disulfide + H2O <=> Thioredoxin + ADP (R02017, EC 1.17.4.1). Catalysed by ribonucleoside-diphosphate reductase alpha chain: nrdE (IG195_16455); ribonucleoside-diphosphate reductase beta chain: nrdF (IG195_16465).
2. dADP => dATP. ATP + dADP <=> ADP + dATP (R01137, EC 2.7.4.6). Catalysed by nucleoside-diphosphate kinase: ndk (IG195_16305).
3. New starting compound: GDP => dGDP. dGDP + Thioredoxin disulfide + H2O <=> GDP + Thioredoxin (R02019, EC 1.17.4.1). Catalysed by ribonucleoside-diphosphate reductase alpha chain: nrdE; ribonucleoside-diphosphate reductase beta chain: nrdF.
4. dGDP => dGTP. ATP + dGDP <=> ADP + dGTP (R01857, EC 2.7.4.6). Catalysed by nucleoside-diphosphate kinase: ndk.
5. New starting compound: CDP => dCDP. dCDP + Thioredoxin disulfide + H2O <=> Thioredoxin + CDP (R02024, EC 1.17.4.1). Catalysed by ribonucleoside-diphosphate reductase alpha chain: nrdE; ribonucleoside-diphosphate reductase beta chain: nrdF.
6. dCDP <=> dCTP. ATP + dCDP <=> ADP + dCTP (R02326, EC 2.7.4.6). Catalysed by nucleoside-diphosphate kinase: ndk.
7. New starting compound: UDP => dUDP. dUDP + Thioredoxin disulfide + H2O <=> Thioredoxin + UDP (R02018, EC 1.17.4.1). Catalysed by ribonucleoside-diphosphate reductase alpha chain: nrdE; ribonucleoside-diphosphate reductase beta chain: nrdF.
8. dUDP <=> dUTP. ATP + dUDP <=> ADP + dUTP (R02331, EC 2.7.4.6). Catalysed by nucleoside-diphosphate kinase: ndk.

Pyrimidine deoxyribonucleotide biosynthesis, UDP => dTTP (module M00938, complete in this genome):
1. UDP => dUDP. Reaction R02018 (nrdE, nrdF), as in step 7 of module M00053.
2. dUDP <=> dUTP. Reaction R02331 (ndk), as in step 8 of module M00053.
3. dUTP => dUMP. dUTP + H2O <=> dUMP + Diphosphate (R02100, EC 3.6.1.23). Catalysed by dUTP diphosphatase: dut (IG195_19210).
4. dUMP => dTMP. Reaction R02101 or R06613.
5. dTMP => dTDP. Reaction R02094.
6. dTDP <=> dTTP. ATP + dTDP <=> ADP + dTTP (R02093, EC 2.7.4.6). Catalysed by nucleoside-diphosphate kinase: ndk.

Pyrimidine ribonucleotide biosynthesis, UMP => UDP/UTP,CDP/CTP (module M00052, partly present):
1. UMP <=> UDP. ATP + UMP <=> ADP + UDP (R00158, EC 2.7.4.22). Catalysed by uridylate kinase: IG195_01325.
2. UDP <=> UTP. ATP + UDP <=> ADP + UTP (R00156, EC 2.7.4.6). Catalysed by nucleoside-diphosphate kinase: ndk.
3. UTP => CTP. Reaction R00571 or R00573.
4. CTP <=> CDP. ATP + CDP <=> ADP + CTP (R00570, EC 2.7.4.6). Catalysed by nucleoside-diphosphate kinase: ndk.

Further reactions:
* 5,6-Dihydrouracil <=> 3-Ureidopropionate. 5,6-Dihydrouracil + H2O <=> 3-Ureidopropionate (R02269, EC 3.5.2.2). Catalysed by dihydropyrimidinase: IG195_08880.
* (R)-5,6-Dihydrothymine <=> (R)-3-Ureidoisobutyrate. (R)-5,6-Dihydrothymine + H2O <=> (R)-3-Ureidoisobutyrate (R03055, EC 3.5.2.2). Catalysed by dihydropyrimidinase: IG195_08880.
* L-Glutamine => Carbamoyl phosphate. 2 ATP + L-Glutamine + HCO3- + H2O <=> 2 ADP + Orthophosphate + L-Glutamate + Carbamoyl phosphate (R00575, EC 6.3.5.5). Catalysed by carbamoyl-phosphate synthase large subunit: carB (IG195_16785); carbamoyl-phosphate synthase small subunit: carA (IG195_16780).
* Orotidine 5'-phosphate => UMP. Orotidine 5'-phosphate <=> UMP + CO2 (R00965, EC 4.1.1.23). Catalysed by orotidine-5'-phosphate decarboxylase: pyrF (IG195_16790).
* Uracil => UMP. UMP + Diphosphate <=> Uracil + 5-Phospho-alpha-D-ribose 1-diphosphate (R00966, EC 2.4.2.9). Catalysed by uracil phosphoribosyltransferase: upp (IG195_04475); pyrimidine operon attenuation protein / uracil phosphoribosyltransferase: pyrR (IG195_16760).
* UMP => Uridine. UMP + H2O <=> Uridine + Orthophosphate (R00963, EC 3.1.3.5). Catalysed by 5'-nucleotidase: IG195_05400.
* dUMP => Deoxyuridine. dUMP + H2O <=> Deoxyuridine + Orthophosphate (R02102, EC 3.1.3.5). Catalysed by 5'-nucleotidase: IG195_05400.
* dTMP => Thymidine. dTMP + H2O <=> Thymidine + Orthophosphate (R01569, EC 3.1.3.5). Catalysed by 5'-nucleotidase: IG195_05400.
* dTTP => dTMP. dTTP + H2O <=> dTMP + Diphosphate (R11323, EC 3.6.1.-). Catalysed by nucleoside triphosphate pyrophosphatase: maf (IG195_01745).
* UTP => UMP. UTP + H2O <=> UMP + Diphosphate (R00662, EC 3.6.1.-). Catalysed by nucleoside triphosphate pyrophosphatase: maf.
* CTP => CMP. CTP + H2O <=> CMP + Diphosphate (R00515, EC 3.6.1.-). Catalysed by nucleoside triphosphate pyrophosphatase: maf.
* CMP => Cytidine. CMP + H2O <=> Cytidine + Orthophosphate (R00511, EC 3.1.3.5). Catalysed by 5'-nucleotidase: IG195_05400.
* CMP <=> CDP. ATP + CMP <=> ADP + CDP (R00512, EC 2.7.4.25). Catalysed by CMP/dCMP kinase: cmk (IG195_00560).
* dCMP => Deoxycytidine. dCMP + H2O <=> Deoxycytidine + Orthophosphate (R01664, EC 3.1.3.5). Catalysed by 5'-nucleotidase: IG195_05400.
* dCMP <=> dCDP. ATP + dCMP <=> ADP + dCDP (R01665, EC 2.7.4.25). Catalysed by CMP/dCMP kinase: cmk.
* 2'-Deoxy-5-hydroxymethylcytidine-5'-diphosphate => 2'-Deoxy-5-hydroxymethylcytidine-5'-triphosphate. 2'-Deoxy-5-hydroxymethylcytidine-5'-diphosphate + ATP <=> 2'-Deoxy-5-hydroxymethylcytidine-5'-triphosphate + ADP (R00139, EC 2.7.4.6). Catalysed by nucleoside-diphosphate kinase: ndk.

Modules complete in this genome:
* Deoxyribonucleotide biosynthesis, ADP/GDP/CDP/UDP => dATP/dGTP/dCTP/dUTP (M00053)
* Pyrimidine deoxyribonucleotide biosynthesis, UDP => dTTP (M00938)
